Alanine and Aspartate Metabolism in an organism or community that the file does not name
Subsystem of SRR9221997.asm1 (Gibbons-Lab/2021_microbiome_course_data), a genome-scale metabolic model of an organism or community that the file does not name. It holds 9 reactions and 12 genes.
The model file names no subsystems; reactions are grouped by the subsystem or pathway that their identifiers have in BiGG, VMH, KEGG or MetaCyc, so a group may be only a fragment of its pathway.

1. Alanine racemase (ALAR), EC 5.1.1.1
   L-Alanine ⇌ D-Alanine  (cytosol)
   Genes: k141_141_10

2. L-alanine transaminase (ALATA_L), EC 2.6.1.2
   2-Oxoglutarate + L-Alanine ⇌ L-Glutamate + Pyruvate  (cytosol)
   Genes: k141_106_22 or k141_183_17 or k141_183_43

3. Aspartate transaminase (ASPTA), EC 2.6.1.1
   2-Oxoglutarate + L-Aspartate ⇌ L-Glutamate + Oxaloacetate  (cytosol)
   Genes: k141_106_22 or k141_183_17 or k141_183_43 or k141_187_23

4. L-asparaginase (ASNNpp), EC 3.5.1.1, 3.5.1.38, 3.5.5.4
   L-Asparagine + H2O → L-Aspartate + Ammonium  (periplasm)
   Genes: k141_147_17

5. L-asparaginase (ASNN), EC 3.5.1.1, 3.5.1.38, 3.5.5.4
   L-Asparagine + H2O → L-Aspartate + Ammonium  (cytosol)
   Genes: k141_147_17 or k141_177_27 or k141_46_111

6. Asparagine synthase (glutamine-hydrolysing) (ASNS1), EC 6.3.5.4
   L-Aspartate + ATP + L-Glutamine + H2O → AMP + L-Asparagine + L-Glutamate + H+ + Diphosphate  (cytosol)
   Genes: k141_110_10 or k141_177_27 or k141_46_111

7. Asparagine synthetase (ASNS2), EC 6.3.1.1, 6.3.5.4
   L-Aspartate + ATP + Ammonium → AMP + L-Asparagine + H+ + Diphosphate  (cytosol)
   Genes: k141_110_10 or k141_147_17

8. L-aspartate oxidase (ASPO1), EC 1.4.3.16, 1.4.3.2
   L-Aspartate + H2O + O2 → Hydrogen peroxide + Ammonium + Oxaloacetate  (cytosol)
   Genes: k141_143_6

9. L-aspartase (ASPT), EC 4.3.1.1
   L-Aspartate → Fumarate + Ammonium  (cytosol)
   Genes: k141_166_56 or k141_166_57

Genes: k141_141_10, k141_106_22, k141_183_17, k141_183_43, k141_147_17, k141_177_27, k141_46_111, k141_110_10, k141_143_6, k141_166_56, k141_166_57, k141_187_23